Path2Models BMID000000140264: Purine metabolism
Organism: Escherichia coli O1:K1 / APEC
107 reactions and 88 genes.
The model assigns no subsystems; reactions are grouped by the KEGG pathway of their KEGG reaction, so a group may be only a fragment of its pathway. Arrows are two-way because the pipeline did not curate directions.

1. ATP:pyruvate 2-O-phosphotransferase, EC 2.7.1.40
   pyruvate + ATP <-> H(+) + ADP + phosphoenolpyruvate  (intracellular)
   Genes: APECO1_754 or APECO1_904 or APECO1_4006 or APECO1_778

2. GTP:pyruvate 2-O-phosphotransferase, EC 2.7.1.40
   H(+) + pyruvate + GTP <-> H(+) + GDP(2-) + phosphoenolpyruvate  (intracellular)
   Genes: APECO1_754 or APECO1_904 or APECO1_4006

3. 2'-Deoxyguanosine 5'-diphosphate:oxidized-thioredoxin 2'-oxidoreductase, EC 1.17.4.1
   thioredoxin + GDP(2-) <-> thioredoxin disulfide + H2O + dGDP  (intracellular)
   Genes: APECO1_3845 or APECO1_3846 or APECO1_4325 or APECO1_4326

4. ATP:dGMP phosphotransferase, EC 2.7.4.12, 2.7.4.8
   dGDP + ADP <-> ATP + dGMP(2-)  (intracellular)
   Genes: APECO1_2813

5. 2'-Deoxyguanosine 5'-monophosphate phosphohydrolase, EC 3.1.3.2, 3.1.3.31, 3.1.3.5, 3.1.3.6, 3.6.1.11
   H2O + dGMP(2-) <-> 2'-deoxyguanosine + phosphate  (intracellular)
   Genes: APECO1_1535 or APECO1_20522 or APECO1_2526 or APECO1_3779 or APECO1_4273

6. Deoxyguanosine:orthophosphate ribosyltransferase, EC 2.4.2.1, 2.4.2.4
   guanine + 2-deoxy-alpha-D-ribose 1-phosphate(2-) <-> 2'-deoxyguanosine + phosphate  (intracellular)
   Genes: APECO1_1997

7. dGTP triphosphohydrolase, EC 3.1.5.1
   H2O + dGTP(3-) <-> H(+) + triphosphate(4-) + 2'-deoxyguanosine  (intracellular)
   Genes: APECO1_1825

8. ATP:deoxyguanosine 5'-phosphotransferase, EC 2.7.1.113, 2.7.1.74
   H(+) + dGMP(2-) + ADP <-> ATP + 2'-deoxyguanosine  (intracellular)
   Genes: APECO1_1535 or APECO1_20522 or APECO1_2526 or APECO1_3779 or APECO1_4273

9. 2'-Deoxyguanosine 5'-triphosphate diphosphohydrolase, EC 3.5.4.25, 3.6.1.-, 3.6.1.19, 3.6.1.23, 3.6.1.55, 3.6.1.56
   H2O + dGTP(3-) <-> H(+) + diphosphate(3-) + dGMP(2-)  (intracellular)
   Genes: APECO1_3567

10. 5-phosphoribosylamine:diphosphate phospho-alpha-D-ribosyltransferase (glutamate-amidating), EC 2.4.2.14
   H2O + L-glutamine zwitterion + 5-phosphoribosyl diphosphate <-> diphosphate(3-) + 5-phosphonato-D-ribosylaminium(1-) + L-glutamate  (intracellular)
   Genes: APECO1_4252

11. Xanthosine-5'-phosphate:L-glutamine amido-ligase (AMP-forming), EC 6.3.4.1, 6.3.5.2
   H2O + 5'-xanthylate(2-) + ATP + L-glutamine zwitterion <-> 2 H(+) + diphosphate(3-) + GMP(3-) + AMP + L-glutamate  (intracellular)
   Genes: APECO1_4019

12. 5'-Phosphoribosylformylglycinamide:L-glutamine amido-ligase (ADP-forming), EC 6.3.5.3
   H2O + ATP + L-glutamine zwitterion + N(2)-formyl-N(1)-(5-phospho-D-ribosyl)glycinamide(2-) <-> H(+) + 2-(Formamido)-N1-(5-prime-phosphoribosyl)acetamidine + ADP + L-glutamate + phosphate  (intracellular)
   Genes: APECO1_3974

13. 2-(Formamido)-N1-(5-phosphoribosyl)acetamidine cyclo-ligase (ADP-forming), EC 6.3.3.1
   H(+) + ATP + 2-(Formamido)-N1-(5-prime-phosphoribosyl)acetamidine <-> H(+) + 5-amino-1-(5-phosphonato-D-ribosyl)imidazol-3-ium + ADP + phosphate  (intracellular)
   Genes: APECO1_4070

14. 5-amino-1-(5-phospho-D-ribosyl)imidazole:carbon-dioxide ligase (ADP-forming), EC 6.3.4.18
   2 H(+) + 5-carboxylatoamino-1-(5-O-phosphonato-D-ribosyl)imidazole(3-) + ADP + phosphate <-> ATP + 5-amino-1-(5-phosphonato-D-ribosyl)imidazol-3-ium + bicarbonate  (intracellular)
   Genes: APECO1_1493

15. inosine-5'-phosphate:NADP+ oxidoreductase (aminating), EC 1.6.6.8, 1.7.1.7
   2 H(+) + GMP(3-) + NADPH <-> IMP(2-) + NH4(+) + NADP(+)  (intracellular)
   Genes: APECO1_1884

16. IMP:L-aspartate ligase (GDP-forming), EC 6.3.4.4
   H(+) + IMP(2-) + L-aspartate(1-) + GTP <-> 2 H(+) + GDP(2-) + N(6)-(1,2-dicarboxylatoethyl)-AMP(4-) + phosphate  (intracellular)
   Genes: APECO1_2215

17. N6-(1,2-dicarboxyethyl)AMP AMP-lyase (fumarate-forming), EC 4.3.2.2
   AMP + fumarate(2-) <-> N(6)-(1,2-dicarboxylatoethyl)-AMP(4-)  (intracellular)
   Genes: APECO1_213

18. ATP:GMP phosphotransferase, EC 2.7.4.8
   H(+) + GMP(3-) + ATP <-> GDP(2-) + ADP  (intracellular)
   Genes: APECO1_2813

19. guanosine-3',5'-bis(diphosphate) 3'-diphosphohydrolase, EC 3.1.7.2
   H(+) + guanosine 3',5'-bis(diphosphate) + H2O <-> diphosphate(3-) + GDP(2-)  (intracellular)
   Genes: APECO1_2811

20. polyribonucleotide:phosphate guanylyltransferase, EC 2.7.7.8
   A 3'-phosphopolynucleotide + phosphate <-> GDP(2-) + A 3'-phosphopolynucleotide  (intracellular)
   Genes: APECO1_3266

21. polyribonucleotide:phosphate adenylyltransferase, EC 2.7.7.8
   A 3'-phosphopolynucleotide + phosphate <-> A 3'-phosphopolynucleotide + ADP  (intracellular)
   Genes: APECO1_3266

22. ATP:polynucleotide adenylyltransferase, EC 2.7.7.19, 2.7.7.48, 2.7.7.6
   ATP + A 3'-phosphopolynucleotide <-> diphosphate(3-) + A 3'-phosphopolynucleotide  (intracellular)
   Genes: APECO1_2485 or APECO1_2486 or APECO1_2812 or APECO1_3152

23. GTP:RNA guanylyltransferase (DNA-directed), EC 2.7.7.48, 2.7.7.6
   A 3'-phosphopolynucleotide + GTP <-> diphosphate(3-) + A 3'-phosphopolynucleotide  (intracellular)
   Genes: APECO1_2485 or APECO1_2486 or APECO1_2812 or APECO1_3152

24. ATP diphosphate-lyase (cyclizing; 3',5'-cyclic-AMP-forming), EC 4.6.1.1
   ATP <-> diphosphate(3-) + 3',5'-cyclic AMP(1-)  (intracellular)
   Genes: APECO1_2672

25. Deoxyadenosine 5'-triphosphate:DNA deoxynucleotidyltransferase (DNA-directed), EC 2.7.7.7
   diphosphate(3-) + DNA <-> dATP + DNA  (intracellular)
   Genes: APECO1_1415 or APECO1_1545 or APECO1_1775 or APECO1_180 or APECO1_1803 or APECO1_2135 or APECO1_2598 or APECO1_2756

26. 2'-Deoxyadenosine 5'-triphosphate:oxydized-thioredoxin 2'-oxidoreductase, EC 1.17.4.2
   thioredoxin + ATP <-> thioredoxin disulfide + H2O + dATP  (intracellular)
   Genes: APECO1_2154

27. ATP:dADP phosphotransferase, EC 2.7.4.6
   ATP + dADP <-> dATP + ADP  (intracellular)
   Genes: APECO1_4006 or APECO1_754 or APECO1_904

28. dATP:pyruvate 2-O-phosphotransferase, EC 2.7.1.40
   pyruvate + dATP <-> H(+) + dADP + phosphoenolpyruvate  (intracellular)
   Genes: APECO1_754 or APECO1_904 or APECO1_4006

29. 2'-Deoxyadenosine 5'-diphosphate:oxidized-thioredoxin 2'-oxidoreductase, EC 1.17.4.1
   thioredoxin + ADP <-> thioredoxin disulfide + H2O + dADP  (intracellular)
   Genes: APECO1_3845 or APECO1_3846 or APECO1_4325 or APECO1_4326

30. ATP:dAMP phosphotransferase, EC 2.7.4.11, 2.7.4.3
   dADP + ADP <-> ATP + dAMP  (intracellular)
   Genes: APECO1_1541

31. 2'-Deoxyadenosine 5'-monophosphate phosphohydrolase, EC 3.1.3.5
   H2O + dAMP <-> 2'-deoxyadenosine + phosphate  (intracellular)
   Genes: APECO1_1535 or APECO1_20522 or APECO1_2526 or APECO1_3779 or APECO1_4273

32. Deoxyadenosine aminohydrolase, EC 3.5.4.17, 3.5.4.4
   H(+) + H2O + 2'-deoxyadenosine <-> NH4(+) + 2'-deoxyinosine  (intracellular)
   Genes: APECO1_706

33. Deoxyinosine:orthophosphate ribosyltransferase, EC 2.4.2.1, 2.4.2.4
   hypoxanthine + 2-deoxy-alpha-D-ribose 1-phosphate(2-) <-> phosphate + 2'-deoxyinosine  (intracellular)
   Genes: APECO1_1997

34. Ureidoglycine aminohydrolase, EC 3.5.3.-, 3.5.3.9
   H2O + (S)-2-ureidoglycine <-> NH4(+) + (-)-ureidoglycolate  (intracellular)
   Genes: APECO1_1500

35. allantoate amidinohydrolase (decarboxylating), EC 3.5.3.9
   2 H(+) + H2O + allantoate <-> CO(2) + NH4(+) + (S)-2-ureidoglycine  (intracellular)
   Genes: APECO1_1499

36. (S)-ureidoglycolate amidohydrolase (decarboxylating), EC 3.5.3.19
   2 H(+) + H2O + (-)-ureidoglycolate <-> CO(2) + 2 NH4(+) + glyoxylate  (intracellular)
   Genes: APECO1_1509

37. ATP:carbamate phosphotransferase, EC 2.7.2.2
   2 H(+) + carbamoyl phosphate(2-) + ADP <-> CO(2) + NH4(+) + ATP  (intracellular)
   Genes: APECO1_1494 or APECO1_1668 or APECO1_2143 or APECO1_2636 or APECO1_3652

38. Adenosine aminohydrolase, EC 3.5.4.4
   H(+) + H2O + adenosine <-> NH4(+) + inosine  (intracellular)
   Genes: APECO1_706

39. ATP:inosine 5'-phosphotransferase, EC 2.7.1.73
   H(+) + IMP(2-) + ADP <-> ATP + inosine  (intracellular)
   Genes: APECO1_1538

40. Inosine 5'-monophosphate phosphohydrolase, EC 3.1.3.1, 3.1.3.31, 3.1.3.5
   inosine + phosphate <-> IMP(2-) + H2O  (intracellular)
   Genes: APECO1_1535 or APECO1_20522 or APECO1_2526 or APECO1_3779 or APECO1_4273

41. IMP:NAD+ oxidoreductase, EC 1.1.1.205
   H(+) + NADH(2-) + 5'-xanthylate(2-) <-> IMP(2-) + H2O + NAD(+)  (intracellular)
   Genes: APECO1_4018

42. IMP:diphosphate phospho-D-ribosyltransferase, EC 2.4.2.8
   hypoxanthine + 5-phosphoribosyl diphosphate <-> diphosphate(3-) + IMP(2-)  (intracellular)
   Genes: APECO1_1860

43. Inosine 5'-triphosphate pyrophosphohydrolase, EC 3.6.1.-, 3.6.1.19, 3.6.1.8
   H2O + ITP(3-) <-> H(+) + diphosphate(3-) + IMP(2-)  (intracellular)
   Genes: APECO1_3749 or APECO1_3567

44. IMP 1,2-hydrolase (decyclizing), EC 2.1.2.3, 3.5.4.10
   IMP(2-) + H2O <-> 5-formamido-1-(5-phospho-D-ribosyl)imidazole-4-carboxamide(2-)  (intracellular)
   Genes: APECO1_2469

45. 10-Formyltetrahydrofolate:5'-phosphoribosyl-5-amino-4-imidazolecarboxamide formyltransferase, EC 2.1.2.3
   10-formyltetrahydrofolate(2-) + 5-amino-1-(5-phospho-D-ribosyl)imidazole-4-carboxamide(2-) <-> 5-formamido-1-(5-phospho-D-ribosyl)imidazole-4-carboxamide(2-) + (6S)-5,6,7,8-tetrahydrofolate  (intracellular)
   Genes: APECO1_2469 or APECO1_4069 or APECO1_899

46. 5-formaminoimidazole-4-carboxamide-1-beta-D-ribofuranosyl 5'-monophosphate synthetase, EC 6.3.4.-
   ATP + 5-amino-1-(5-phospho-D-ribosyl)imidazole-4-carboxamide(2-) + formate <-> 5-formamido-1-(5-phospho-D-ribosyl)imidazole-4-carboxamide(2-) + ADP + phosphate  (intracellular)
   Genes: APECO1_2469

47. 10-Formyltetrahydrofolate:5'-phosphoribosylglycinamide formyltransferase, EC 2.1.2.2
   H(+) + N(2)-formyl-N(1)-(5-phospho-D-ribosyl)glycinamide(2-) + (6S)-5,6,7,8-tetrahydrofolate <-> 10-formyltetrahydrofolate(2-) + N(1)-(5-phospho-D-ribosyl)glycinamide(1-)  (intracellular)
   Genes: APECO1_4069 or APECO1_899 or APECO1_2469

48. 5-Phospho-D-ribosylamine:glycine ligase (ADP-forming), EC 6.3.4.13
   H(+) + N(1)-(5-phospho-D-ribosyl)glycinamide(1-) + ADP + phosphate <-> glycine + ATP + 5-phosphonato-D-ribosylaminium(1-)  (intracellular)
   Genes: APECO1_2470

49. 5'-Inosinate phosphoribohydrolase, EC 3.2.2.12
   hypoxanthine + D-ribose 5-phosphate <-> IMP(2-) + H2O  (intracellular)
   Genes: APECO1_1860

50. AMP:diphosphate phospho-D-ribosyltransferase, EC 2.4.2.7, 2.4.2.8
   adenine + 5-phosphoribosyl diphosphate <-> diphosphate(3-) + AMP  (intracellular)
   Genes: APECO1_1546

51. Xanthosine-5'-phosphate:ammonia ligase (AMP-forming), EC 6.3.4.1, 6.3.5.2
   2 H(+) + diphosphate(3-) + GMP(3-) + AMP <-> NH4(+) + 5'-xanthylate(2-) + ATP  (intracellular)
   Genes: APECO1_4019

52. Adenine aminohydrolase, EC 3.5.4.2
   H(+) + adenine + H2O <-> NH4(+) + hypoxanthine  (intracellular)
   Genes: APECO1_2787

53. inosine:phosphate alpha-D-ribosyltransferase, EC 2.4.2.1, 2.4.2.15, 2.4.2.44
   hypoxanthine + alpha-D-ribose 1-phosphate(2-) <-> inosine + phosphate  (intracellular)
   Genes: APECO1_1997

54. Inosine ribohydrolase, EC 3.2.2.1, 3.2.2.2, 3.2.2.8
   H2O + inosine <-> hypoxanthine + beta-D-ribose  (intracellular)
   Genes: APECO1_43912

55. Guanosine ribohydrolase, EC 3.2.2.1, 3.2.2.2, 3.2.2.8
   H2O + guanosine <-> guanine + beta-D-ribose  (intracellular)
   Genes: APECO1_43912

56. Adenosine ribohydrolase, EC 3.2.2.1, 3.2.2.7, 3.2.2.8
   H2O + adenosine <-> adenine + beta-D-ribose  (intracellular)
   Genes: APECO1_43912 or APECO1_1997

57. AMP phosphoribohydrolase, EC 3.2.2.4
   adenine + D-ribose 5-phosphate <-> AMP + H2O  (intracellular)
   Genes: APECO1_1068

58. Adenosine:phosphate alpha-D-ribosyltransferase, EC 2.4.2.1, 2.4.2.28
   adenosine + phosphate <-> adenine + alpha-D-ribose 1-phosphate(2-)  (intracellular)
   Genes: APECO1_1997 or APECO1_43912

59. Deoxyadenosine:orthophosphate ribosyltransferase, EC 2.4.2.1, 2.4.2.4
   adenine + 2-deoxy-alpha-D-ribose 1-phosphate(2-) <-> 2'-deoxyadenosine + phosphate  (intracellular)
   Genes: APECO1_1997

60. ATP:deoxyadenosine 5'-phosphotransferase, EC 2.7.1.74, 2.7.1.76
   H(+) + dAMP + ADP <-> ATP + 2'-deoxyadenosine  (intracellular)
   Genes: APECO1_1535 or APECO1_20522 or APECO1_2526 or APECO1_3779 or APECO1_4273

61. D-Ribose 1,5-phosphomutase, EC 5.4.2.2, 5.4.2.7
   alpha-D-ribose 1-phosphate(2-) <-> D-ribose 5-phosphate  (intracellular)
   Genes: APECO1_1998 or APECO1_1376

62. ATP:D-ribose-5-phosphate diphosphotransferase, EC 2.7.6.1
   H(+) + AMP + 5-phosphoribosyl diphosphate <-> ATP + D-ribose 5-phosphate  (intracellular)
   Genes: APECO1_323

63. ADP-ribose ribophosphohydrolase, EC 3.6.1.-, 3.6.1.13, 3.6.1.21, 3.6.1.53
   H2O + ADP-D-ribose <-> 2 H(+) + AMP + D-ribose 5-phosphate  (intracellular)
   Genes: APECO1_3379 or APECO1_3067

64. Xanthosine:orthophosphate ribosyltransferase, EC 2.4.2.-, 2.4.2.1
   9H-xanthine + alpha-D-ribose 1-phosphate(2-) <-> xanthosine + phosphate  (intracellular)
   Genes: APECO1_1997 or APECO1_4138

65. Xanthosine 5'-phosphate phosphohydrolase, EC 3.1.3.5
   H2O + 5'-xanthylate(2-) <-> xanthosine + phosphate  (intracellular)
   Genes: APECO1_1535 or APECO1_20522 or APECO1_2526 or APECO1_3779 or APECO1_4273

66. guanosine:phosphate alpha-D-ribosyltransferase, EC 2.4.2.1, 2.4.2.15
   guanine + alpha-D-ribose 1-phosphate(2-) <-> guanosine + phosphate  (intracellular)
   Genes: APECO1_1997

67. Guanosine 5'-monophosphate phosphohydrolase, EC 3.1.3.1, 3.1.3.2, 3.1.3.25, 3.1.3.31, 3.1.3.5, 3.1.3.6, 3.6.1.11
   guanosine + phosphate <-> GMP(3-) + H2O  (intracellular)
   Genes: APECO1_1535 or APECO1_20522 or APECO1_2526 or APECO1_3779 or APECO1_4273

68. ATP:guanosine 5'-phosphotransferase, EC 2.7.1.73
   H(+) + GMP(3-) + ADP <-> ATP + guanosine  (intracellular)
   Genes: APECO1_1538

69. GMP:diphosphate 5-phospho-alpha-D-ribosyltransferase, EC 2.4.2.22, 2.4.2.7, 2.4.2.8
   guanine + 5-phosphoribosyl diphosphate <-> diphosphate(3-) + GMP(3-)  (intracellular)
   Genes: APECO1_1860 or APECO1_1731 or APECO1_1546

70. GTP diphosphohydrolase (diphosphate-forming), EC 3.5.4.25, 3.6.1.19, 3.6.1.55, 3.6.1.8, 3.6.1.9
   H2O + GTP <-> H(+) + diphosphate(3-) + GMP(3-)  (intracellular)
   Genes: APECO1_3749 or APECO1_3567

71. XMP:pyrophosphate phosphoribosyltransferase, EC 2.4.2.22, 2.4.2.8
   9H-xanthine + 5-phosphoribosyl diphosphate <-> diphosphate(3-) + 5'-xanthylate(2-)  (intracellular)
   Genes: APECO1_1860 or APECO1_1731

72. Deoxyguanosine 5'-triphosphate:DNA deoxynucleotidyltransferase (DNA-directed), EC 2.7.7.7
   diphosphate(3-) + DNA <-> dGTP(3-) + DNA  (intracellular)
   Genes: APECO1_1415 or APECO1_1545 or APECO1_1775 or APECO1_180 or APECO1_1803 or APECO1_2135 or APECO1_2598 or APECO1_2756

73. ATP:dGDP phosphotransferase, EC 2.7.4.6
   H(+) + ATP + dGDP <-> dGTP(3-) + ADP  (intracellular)
   Genes: APECO1_4006 or APECO1_754 or APECO1_904

74. 2'-Deoxyguanosine 5'-triphosphate:oxydized-thioredoxin 2'-oxidoreductase, EC 1.17.4.2
   thioredoxin + GTP <-> thioredoxin disulfide + H2O + dGTP(3-)  (intracellular)
   Genes: APECO1_2154

75. dGTP:pyruvate 2-O-phosphotransferase, EC 2.7.1.40
   pyruvate + dGTP(3-) <-> H(+) + dGDP + phosphoenolpyruvate  (intracellular)
   Genes: APECO1_754 or APECO1_904 or APECO1_4006

76. ATP:sulfate adenylyltransferase, EC 2.7.7.4
   H(+) + ATP + sulfate <-> diphosphate(3-) + adenosine 5'-phosphosulfate  (intracellular)
   Genes: APECO1_3772 or APECO1_3773

77. ATP:adenylylsulfate 3'-phosphotransferase, EC 2.7.1.25
   H(+) + 3'-phosphoadenosine-5'-phosphosulfate + ADP <-> adenosine 5'-phosphosulfate + ATP  (intracellular)
   Genes: APECO1_37732 or APECO1_2172

78. XTP pyrophosphohydrolase, EC 3.6.1.-, 3.6.1.19
   H(+) + diphosphate(3-) + 5'-xanthylate(2-) <-> XTP(3-) + H2O  (intracellular)
   Genes: APECO1_3567

79. ATP diphosphohydrolase (diphosphate-forming), EC 3.6.1.8, 6.5.1.1, 6.5.1.3
   H2O + ATP <-> H(+) + diphosphate(3-) + AMP  (intracellular)
   Genes: APECO1_3749

80. 2'-Deoxyinosine-5'-triphosphate pyrophosphohydrolase, EC 3.6.1.-, 3.6.1.19
   dITP + H2O <-> H(+) + diphosphate(3-) + dIMP  (intracellular)
   Genes: APECO1_3567

81. GTP diphosphate-lyase (cyclizing; 3',5'-cyclic-GMP-forming), EC 4.6.1.1, 4.6.1.2
   diphosphate(3-) + 3',5'-cyclic GMP(1-) <-> GTP  (intracellular)
   Genes: APECO1_2672

82. 1-(5'-Phosphoribosyl)-5-amino-4-imidazolecarboxamide:pyrophosphate phosphoribosyltransferase, EC 2.4.2.7
   5-phosphoribosyl diphosphate + 5-amino-4-imidazolecarboxyamide <-> diphosphate(3-) + 5-amino-1-(5-phospho-D-ribosyl)imidazole-4-carboxamide(2-)  (intracellular)
   Genes: APECO1_1546

83. 1-(5'-Phosphoribosyl)-5-amino-4-(N-succinocarboxamide)-imidazole AMP-lyase, EC 4.3.2.2
   (2S)-2-[5-amino-1-(5-O-phosphonato-beta-D-ribosyl)imidazole-4-carboxamido]succinate <-> 5-amino-1-(5-phospho-D-ribosyl)imidazole-4-carboxamide(2-) + fumarate(2-)  (intracellular)
   Genes: APECO1_213

84. Guanine aminohydrolase, EC 3.5.4.3
   H(+) + H2O + guanine <-> NH4(+) + 9H-xanthine  (intracellular)
   Genes: APECO1_3643

85. hypoxanthine:NAD+ oxidoreductase, EC 1.1.1.204, 1.17.1.4
   H2O + hypoxanthine + NAD(+) <-> H(+) + NADH(2-) + 9H-xanthine  (intracellular)
   Genes: APECO1_3658 or APECO1_3659

86. (S)-Ureidoglycolate:NAD+ oxidoreductase, EC 1.1.1.154
   H(+) + NADH(2-) + oxalurate <-> (-)-ureidoglycolate + NAD(+)  (intracellular)
   Genes: APECO1_1498 or APECO1_3406

87. xanthine:NAD+ oxidoreductase, EC 1.1.1.204, 1.17.1.4
   H(+) + NADH(2-) + 7,9-dihydro-1H-purine-2,6,8(3H)-trione <-> 9H-xanthine + H2O + NAD(+)  (intracellular)
   Genes: APECO1_3658 or APECO1_3659

88. Hypoxanthine:oxygen oxidoreductase, EC 1.17.1.4, 1.17.3.2, 1.2.3.11
   H2O + hypoxanthine + dioxygen <-> 9H-xanthine + hydrogen peroxide  (intracellular)
   Genes: APECO1_3658 or APECO1_3659

89. Xanthine:oxygen oxidoreductase, EC 1.17.3.2
   hydrogen peroxide + 7,9-dihydro-1H-purine-2,6,8(3H)-trione <-> 9H-xanthine + H2O + dioxygen  (intracellular)
   Genes: APECO1_3658 or APECO1_3659

90. (S)-Ureidoglycolate:NADP+ oxidoreductase, EC 1.1.1.154
   H(+) + oxalurate + NADPH <-> (-)-ureidoglycolate + NADP(+)  (intracellular)
   Genes: APECO1_1498 or APECO1_3406

91. ATP:GDP phosphotransferase, EC 2.7.4.6, 2.7.4.8
   H(+) + GTP + ADP <-> ATP + GDP(2-)  (intracellular)
   Genes: APECO1_4006 or APECO1_754 or APECO1_904

92. 1-(5-Phosphoribosyl)-5-amino-4-carboxyimidazole:L-aspartate ligase (ADP-forming), EC 6.3.2.6
   H(+) + (2S)-2-[5-amino-1-(5-O-phosphonato-beta-D-ribosyl)imidazole-4-carboxamido]succinate + ADP + phosphate <-> ATP + L-aspartate(1-) + 5-amino-1-(5-phosphonato-D-ribosyl)imidazole-4-carboxylate  (intracellular)
   Genes: APECO1_4081

93. 5-carboxyamino-1-(5-phospho-D-ribosyl)imidazole carboxymutase, EC 5.4.99.18
   5-amino-1-(5-phosphonato-D-ribosyl)imidazole-4-carboxylate <-> 5-carboxylatoamino-1-(5-O-phosphonato-D-ribosyl)imidazole(3-)  (intracellular)
   Genes: APECO1_1492

94. ATP:ADP phosphatransferase, EC 2.4.2.12, 2.7.4.6, 3.6.4.10
   ATP + ADP <-> ATP + ADP  (intracellular)
   Genes: APECO1_4006 or APECO1_754 or APECO1_904

95. ATP:AMP phosphotransferase, EC 2.7.4.3
   AMP + ATP <-> 2 ADP  (intracellular)
   Genes: APECO1_1541

96. ATP:IDP phosphotransferase, EC 2.7.4.6
   H(+) + ATP + IDP <-> ITP(3-) + ADP  (intracellular)
   Genes: APECO1_4006

97. Allantoin amidohydrolase, EC 3.5.2.5
   H2O + Allantoin <-> H(+) + allantoate  (intracellular)
   Genes: APECO1_1503

98. 5-hydroxyisourate amidohydrolase, EC 3.5.2.17
   H(+) + 5-hydroxy-2-oxo-4-ureido-2,5-dihydro-1H-imidazole-5-carboxylate <-> 5-hydroxyisouric acid + H2O  (intracellular)
   Genes: APECO1_1005

99. guanosine 3'-diphosphate 5'-triphosphate 5'-phosphohydrolase, EC 3.6.1.11, 3.6.1.40
   2 H(+) + guanosine 3',5'-bis(diphosphate) + phosphate <-> H(+) + guanosine 3'-diphosphate 5'-triphosphate + H2O  (intracellular)
   Genes: APECO1_2694 or APECO1_4067

100. ATP:GTP 3'-diphosphotransferase, EC 2.7.6.5
   H(+) + AMP + guanosine 3'-diphosphate 5'-triphosphate <-> ATP + GTP  (intracellular)
   Genes: APECO1_3747

101. P1,P4-bis(5'-adenosyl)-tetraphosphate nucleotidebisphosphohydrolase, EC 3.6.1.41
   2 H(+) + 2 ADP <-> P(1),P(4)-bis(5'-adenosyl) tetraphosphate(4-) + H2O  (intracellular)
   Genes: APECO1_1933

102. 2',3'-Cyclic GMP 3'-nucleotidohydrolase, EC 3.1.4.16
   H2O + 2',3'-cyclic GMP <-> H(+) + 3'-GMP  (intracellular)
   Genes: APECO1_2173

103. 2',3'-Cyclic AMP 3'-nucleotidohydrolase, EC 3.1.4.16
   H2O + 2',3'-cyclic AMP <-> H(+) + 3'-AMP  (intracellular)
   Genes: APECO1_2173

104. ATP phosphohydrolase, EC 3.6.3.6
   H2O + ATP <-> H(+) + ADP + phosphate  (intracellular)
   Genes: APECO1_3749

105. ATP:dIDP phosphotransferase, EC 2.7.4.6
   dIDP + ATP <-> dITP + ADP  (intracellular)
   Genes: APECO1_4006

106. ATP:adenosine 5'-phosphotransferase, EC 2.7.1.20, 2.7.1.74
   H(+) + AMP + ADP <-> adenosine + ATP  (intracellular)
   Genes: APECO1_1535 or APECO1_20522 or APECO1_2526 or APECO1_3779 or APECO1_4273

107. Adenosine 5'-monophosphate phosphohydrolase, EC 3.1.3.1, 3.1.3.2, 3.1.3.31, 3.1.3.5, 3.1.3.6, 3.6.1.11, 3.6.1.5, 3.6.1.9
   adenosine + phosphate <-> AMP + H2O  (intracellular)
   Genes: APECO1_1535 or APECO1_20522 or APECO1_2526 or APECO1_3779 or APECO1_4273